Model Exported from COBRA Toolbox (Ampholyt/ppa-yli-comparison): Nicotinate and nicotinamide metabolism
Organism: Yarrowia lipolytica CLIB122
19 reactions and 15 genes.

1. NAD kinase
   NAD + ATP -> H+_p+1 + NADP(+) + ADP  (cytoplasm)
   Genes: YALI0E23991g or YALI0E27874g

2. NAPRtase
   H+_p+1 + PRPP + nicotinate -> diphosphate + nicotinate D-ribonucleotide  (cytoplasm)
   Genes: YALI0B00220g

3. nicotinate-nucleotide adenylyltransferase
   H+_p+1 + ATP + nicotinate D-ribonucleotide -> diphosphate + deamido-NAD(+)  (cytoplasm)
   Genes: YALI0E25652g

4. NAD synthase
   H2O + L-glutamine + ATP + deamido-NAD(+) -> H+_p+1 + L-glutamate + AMP + NAD + diphosphate  (cytoplasm)
   Genes: YALI0A20108g

5. nicotinamide-nucleotide adenylyltransferase
   H+_p+1 + ATP + NMN -> NAD + diphosphate  (cytoplasm)
   Genes: YALI0E25652g

6. nicotinate-nucleotide diphosphorylase (carboxylating)
   2 H+_p+1 + PRPP + quinolinate -> CO2 + diphosphate + nicotinate D-ribonucleotide  (cytoplasm)
   Genes: YALI0E07073g

7. nucleotidase (nicotinate D-ribonucleotide)
   H2O + nicotinate D-ribonucleotide -> phosphate + nicotinate D-ribonucleoside  (cytoplasm)
   Genes: YALI0A08217g or YALI0C19866g

8. purine-nucleoside phosphorylase (nicotinate)
   phosphate + nicotinate D-ribonucleoside <-> H+_p+1 + nicotinate + alpha-D-ribose 1-phosphate  (cytoplasm)
   Genes: YALI0F30129g

9. nicotinate riboside kinase
   ATP + nicotinate D-ribonucleoside -> H+_p+1 + ADP + nicotinate D-ribonucleotide  (cytoplasm)
   Genes: YALI0B14729g

10. NAD kinase
   NAD + ATP -> H+_p+1 + NADP(+) + ADP  (cytoplasm)
   Genes: YALI0E23991g or YALI0E27874g or YALI0E17963g

11. NAPRtase
   H+_p+1 + nicotinate + PRPP -> diphosphate + nicotinic acid D-ribonucleotide  (cytoplasm)
   Genes: YALI0B00220g

12. nicotinate-nucleotide diphosphorylase (carboxylating)
   2 H+_p+1 + PRPP + quinolinate -> CO2 + diphosphate + nicotinic acid D-ribonucleotide  (cytoplasm)
   Genes: YALI0E07073g

13. NADH kinase
   NADH + ATP -> H+_p+1 + NADPH + ADP  (cytoplasm)
   Genes: YALI0E23991g or YALI0E27874g

14. NADH kinase mitochondrial
   NADH + ATP -> H+_p+1 + NADPH + ADP  (cytoplasm)
   Genes: YALI0E23991g or YALI0E27874g or YALI0E17963g

15. nicotinamidase
   H2O + nicotinamide -> ammonium + nicotinate  (cytoplasm)
   Genes: YALI0A21153g

16. nicotinamide N-methyltransferase
   S-adenosyl-L-methionine + nicotinamide -> S-adenosyl-L-homocysteine + 1-methylnicotinamide  (cytoplasm)
   Genes: YALI0A09636g

17. purine-nucleoside phosphorylase
   phosphate + nicotinamide ribose -> H+_p+1 + nicotinamide + alpha-D-ribose 1-phosphate  (cytoplasm)
   Genes: YALI0F03597g and YALI0F30129g and YALI0B13420g

18. ribosylnicotinamide kinase
   ATP + nicotinamide ribose -> H+_p+1 + ADP + NMN  (cytoplasm)
   Genes: YALI0B14729g

19. nucleotidase (NMN)
   H2O + NMN -> phosphate + nicotinamide ribose  (cytoplasm)
   Genes: YALI0A08217g or YALI0C19866g

Genes: YALI0E23991g, YALI0E27874g, YALI0E17963g, YALI0A20108g, YALI0B00220g, YALI0A21153g, YALI0A09636g, YALI0E25652g, YALI0E07073g, YALI0F03597g, YALI0F30129g, YALI0B13420g, YALI0B14729g, YALI0A08217g, YALI0C19866g